JX_bin_40_pep (JianfengLiu1/Biohydrogen_GEMs_iMeta): Reactions with no subsystem
Organism: an organism or community that the file does not name
14 reactions and 3 genes.

1. NADH oxidase (NOX), EC 1.6.3.1, 1.6.3.3
   H+ + Nicotinamide adenine dinucleotide - reduced + O2 -> Hydrogen peroxide + Nicotinamide adenine dinucleotide  (cytosol)
   Genes: JX_bin_40_GM000022 or JX_bin_40_GM000635

2. Urease (UREA_1)
   H2O + Urea -> CO2 + 2 Ammonia  (cytosol)

3. 1 4 dihydroxy 2 naphthoate octaprenyltransferase (DHNAOT_1)
   1,4-Dihydroxy-2-naphthoate + Nicotinamide adenine dinucleotide + All-trans-Octaprenyl diphosphate -> 2-Demethylmenaquinone 8 + CO2 + Nicotinamide adenine dinucleotide - reduced + Diphosphate  (cytosol)

4. HPOXR
   2 Hydrogen peroxide -> 2 H2O + O2  (cytosol)

5. 6-pyruvoyl tetrahydro pterin synthase(2ahhmp forming) (PTHPS3)
   2-Amino-4-hydroxy-6-(erythro-1,2,3-trihydroxypropyl)dihydropteridine triphosphate + H2O -> Glycolaldehyde + 2 Amino 4 hydroxy 6 hydroxymethyl 7 8 dihydropteridine + Inorganic triphosphate  (cytosol)

6. PRBT
   H+ + Ammonia + 5-Phospho-alpha-D-ribose 1-diphosphate -> Diphosphate + 5-Phospho-beta-D-ribosylamine  (cytosol)

7. CYCLOHEXADIENYL-DEHYDROGENASE-RXN (CHDLDH)
   L-Arogenate + Nicotinamide adenine dinucleotide -> CO2 + Nicotinamide adenine dinucleotide - reduced + L-Tyrosine  (cytosol)

8. Biomass reaction (Growth)
   0.000223 10-Formyltetrahydrofolate + 0.513689 L-Alanine + 0.000223 S-Adenosyl-L-methionine + 0.295792 L-Arginine + 0.241055 L-Asparagine + 0.241055 L-Aspartate + 54.1248 ATP + 0.005205 Calcium + 0.005205 Chloride + 0.000576 Coenzyme A + 0.0001 Co2+ + 0.133508 CTP + 0.000709 Copper + 0.09158 L-Cysteine + 0.026166 DATP + 0.027017 DCTP + 0.027017 DGTP + 0.026166 DTTP + 0.000223 Flavin adenine dinucleotide oxidized + 0.006715 Fe2+ + 0.007808 Iron (Fe3+) + 0.26316 L-Glutamine + 0.26316 L-Glutamate + 0.612638 Glycine + 0.215096 GTP + 48.6015 H2O + 0.094738 L-Histidine + 0.290529 L-Isoleucine + 0.195193 Potassium + 0.450531 L-Leucine + 0.343161 L-Lysine + 0.153686 L-Methionine + 0.008675 Magnesium + 0.000223 5,10-Methylenetetrahydrofolate + 0.000691 Manganese + 0.0001 Menaquinol 8 + 0.001831 Nicotinamide adenine dinucleotide + 0.000447 Nicotinamide adenine dinucleotide phosphate + 0.185265 L-Phenylalanine + 0.221055 L-Proline + 0.000223 Pyridoxal 5'-phosphate + 0.000223 Riboflavin C17H20N4O6 + 0.215792 L-Serine + 0.004338 Sulfate + 0.000223 5,6,7,8-Tetrahydrofolate + 0.000223 Thiamine diphosphate + 0.253687 L-Threonine + 0.056843 L-Tryptophan + 0.137896 L-Tyrosine + 0.1 Undecaprenyl-diphospho-N-acetylmuramoyl-(N-acetylglucosamine)-L-ala-D-glu-meso-2,6-diaminopimeloyl-D-ala-D-ala + 0.144104 UTP + 0.423162 L-Valine + 0.000341 Zinc -> 53.95 ADP + 53.95 H+ + 53.9457 Phosphate + 0.773903 Diphosphate  (cytosol)

9. ADD_respiratory1
   7 ADP + 11 H+ + 4 Nicotinamide adenine dinucleotide - reduced + 2 O2 + 7 Phosphate -> 7 ATP + 11 H2O + 4 Nicotinamide adenine dinucleotide  (cytosol)

10. NADH
   Nicotinamide adenine dinucleotide - reduced <-> Nicotinamide adenine dinucleotide  (cytosol)

11. NADPH
   Nicotinamide adenine dinucleotide phosphate - reduced <-> Nicotinamide adenine dinucleotide phosphate  (cytosol)

12. 2-aceto-2-hydroxybutanoate synthase (ACHBS2)
   2-(alpha-Hydroxyethyl)thiamine diphosphate + 2-Oxobutanoate -> (S)-2-Aceto-2-hydroxybutanoate + H+ + Thiamine diphosphate  (cytosol)
   Genes: JX_bin_40_GM000262

13. Pyruvate acetaldehydetransferase (decarboxylating) (ACLSa_1)
   2 H+ + Pyruvate + Thiamine diphosphate -> 2-(alpha-Hydroxyethyl)thiamine diphosphate + CO2  (cytosol)
   Genes: JX_bin_40_GM000262

14. Acetolactate synthase (ACLSb_1)
   2-(alpha-Hydroxyethyl)thiamine diphosphate + Pyruvate -> (S)-2-Acetolactate + H+ + Thiamine diphosphate  (cytosol)
   Genes: JX_bin_40_GM000262